One carbon pool by folate in an organism or community that the file does not name
Subsystem of S36_minglc_871_04-11-2021 (andreas-wagner-uzh/community-assembly-2022), a genome-scale metabolic model of an organism or community that the file does not name. It holds 4 reactions.
The model file names no subsystems; reactions are grouped by the subsystem or pathway that their identifiers have in BiGG, VMH, KEGG or MetaCyc, so a group may be only a fragment of its pathway.

1. 5,6,7,8-Tetrahydrofolate:NAD+ oxidoreductase (R00936)
   NADH + H+ + dhf -> NAD + Tetrahydrofolate  (cytosol)

2. Trimethylsulfonium:tetrahydrofolate N-methyltransferase (R02573)
   Tetrahydrofolate + Trimethylsulfonium <-> H+ + 5mthf + dms  (cytosol)

3. dihydrofolate reductase (R00940)
   2 NADPH + 2 H+ + Folate -> 2 NADP + Tetrahydrofolate  (cytosol)

4. 5-Formiminotetrahydrofolate ammonia-lyase (cyclizing) (R02302)
   H+ + 5-Formiminotetrahydrofolate <-> NH3 + methf  (cytosol)